One subsystem of filtered-Reactions.tbl (DriesClose/Validation-PaRMMoSaHN), a genome-scale metabolic model of an organism or community that the file does not name: 4 reactions and 2 genes.

1. 3-aminopropanal:NAD+ oxidoreductase, EC 1.2.1.3, 1.1.1.70
   2 H+ + NADH + beta-Alanine <=> H2O + NAD + 3-Aminopropanal  (cytosol)
   Genes: OCPOBL_10960

2. putrescine:2-oxoglutarate aminotransferase, EC 2.6.1.82
   2-Oxoglutarate + Putrescine => L-Glutamate + 4-Aminobutanal  (cytosol)
   Genes: OCPOBL_27425

3. 4-aminobutanal:NAD+ 1-oxidoreductase, EC 1.2.1.3, 1.1.1.70
   H2O + NAD + 4-Aminobutanal => 2 H+ + NADH + GABA  (cytosol)
   Genes: OCPOBL_10960

4. rxn05118, EC 2.6.1.82
   4-Aminobutanal <=> H2O + 1-Pyrroline  (cytosol)
   Genes: OCPOBL_27425

Genes: OCPOBL_10960, OCPOBL_27425

Subsystem: putrescine degradation I